Transport, Outer Membrane Porin in an organism or community that the file does not name
Subsystem of SRR9222338.asm1 (Gibbons-Lab/2021_microbiome_course_data), a genome-scale metabolic model of an organism or community that the file does not name. It holds 113 reactions and 6 genes.
The model file names no subsystems; reactions are grouped by the subsystem or pathway that their identifiers have in BiGG, VMH, KEGG or MetaCyc, so a group may be only a fragment of its pathway.

1. 23cAMP transport via diffusion (extracellular to periplasm)
   2',3'-Cyclic AMP [extracellular space] ⇌ 2',3'-Cyclic AMP [periplasm]
   MetaNetX MNXR94718

2. 23cCMP transport via diffusion (extracellular to periplasm)
   2',3'-Cyclic CMP [extracellular space] ⇌ 2',3'-Cyclic CMP [periplasm]
   MetaNetX MNXR94720

3. 23cGMP transport via diffusion (extracellular to periplasm)
   2',3'-Cyclic GMP [extracellular space] ⇌ 2',3'-Cyclic GMP [periplasm]
   MetaNetX MNXR94721

4. 23cUMP transport via diffusion (extracellular to periplasm)
   2',3'-Cyclic UMP [extracellular space] ⇌ 2',3'-Cyclic UMP [periplasm]
   MetaNetX MNXR94726

5. D Glycerate 2 phosphate transport via diffusion extracellular to periplasm
   D-Glycerate 2-phosphate [extracellular space] ⇌ D-Glycerate 2-phosphate [periplasm]
   MetaNetX MNXR94826

6. 3 Phospho D glycerate transport via diffusion extracellular to periplasm
   3-Phospho-D-glycerate [extracellular space] ⇌ 3-Phospho-D-glycerate [periplasm]
   MetaNetX MNXR94974

7. Acetoacetate transport via diffusion (extracellular to periplasm)
   Acetoacetate [extracellular space] ⇌ Acetoacetate [periplasm]
   Rhea 29751, 29752; MetaNetX MNXR95208

8. N-acetyl-D-galactosamine 1-phosphate transport via diffusion (extracellular to periplasm)
   N-Acetyl-D-galactosamine 1-phosphate [extracellular space] ⇌ N-Acetyl-D-galactosamine 1-phosphate [periplasm]
   MetaNetX MNXR95234

9. Cisaconitat transport via diffusion extracellular to periplasm
   Cis-Aconitate [extracellular space] ⇌ Cis-Aconitate [periplasm]
   MetaNetX MNXR95381

10. Adenine transport via diffusion (extracellular to periplasm)
   Adenine [extracellular space] ⇌ Adenine [periplasm]
   MetaNetX MNXR95445

11. AEP transport via diffusion extracellular to periplasm
   2-Aminoethylphosphonate [extracellular space] ⇌ 2-Aminoethylphosphonate [periplasm]
   MetaNetX MNXR95499

12. D-alanyl-D-alanine (DalaDala) transport via diffusion (extracellular to periplasm)
   D-Alanyl-D-alanine [extracellular space] ⇌ D-Alanyl-D-alanine [periplasm]
   MetaNetX MNXR95679

13. Allose transport via diffusion (extracellular to periplasm)
   D-Allose [extracellular space] ⇌ D-Allose [periplasm]
   MetaNetX MNXR95776

14. AMP transport via diffusion (extracellular to periplasm)
   AMP [extracellular space] ⇌ AMP [periplasm]
   MetaNetX MNXR95830

15. GlcNAc-anhMurNAc transport via diffusion (extracellular to periplasm)
   N-Acetyl-D-glucosamine(anhydrous)N-Acetylmuramic acid [extracellular space] ⇌ N-Acetyl-D-glucosamine(anhydrous)N-Acetylmuramic acid [periplasm]
   MetaNetX MNXR95839

16. Arbutin transport via diffusion (extracellular to periplasm)
   Arbutin [extracellular space] → Arbutin [periplasm]
   Rhea 35023, 35024; MetaNetX MNXR95933

17. L-arginine transport via diffusion (extracellular to periplasm)
   L-Arginine [extracellular space] ⇌ L-Arginine [periplasm]
   Rhea 32143, 32144; MetaNetX MNXR95951

18. L-asparagine transport via diffusion (extracellular to periplasm)
   L-Asparagine [extracellular space] ⇌ L-Asparagine [periplasm]
   MetaNetX MNXR96069

19. Butyrate transport via diffusion (extracellular to periplasm)
   Butyrate (n-C4:0) [extracellular space] ⇌ Butyrate (n-C4:0) [periplasm]
   MetaNetX MNXR96352

20. Cadmium (Cd+2) transport via diffusion (extracellular to periplasm)
   Cadmium [extracellular space] ⇌ Cadmium [periplasm]
   Rhea 28707, 28708; MetaNetX MNXR96499

21. Choline transport via diffusion (extracellular to periplasm)
   Choline [extracellular space] ⇌ Choline [periplasm]
   Rhea 32751, 32752; MetaNetX MNXR96693

22. Chitobiose transport via diffusion (extracellular to periplasm)
   N,N'-diacetylchitobiose [extracellular space] ⇌ N,N'-diacetylchitobiose [periplasm]
   MetaNetX MNXR138171

23. Cellobiose transport transport via diffusion extracellular to periplasm
   Cellobiose [extracellular space] ⇌ Cellobiose [periplasm]
   MetaNetX MNXR96760

24. CMP transport via diffusion (extracellular to periplasm)
   CMP [extracellular space] ⇌ CMP [periplasm]
   MetaNetX MNXR96806

25. Chloramphenicol transport via diffusion (extracellular to periplasm)
   Chloramphenicol [extracellular space] ⇌ Chloramphenicol [periplasm]
   Rhea 35287, 35288; MetaNetX MNXR96808

26. CO2 transport via diffusion (extracellular to periplasm)
   CO2 [extracellular space] ⇌ CO2 [periplasm]
   Genes: none (spontaneous)
   MetaNetX MNXR96810

27. L-carnitine transport via diffusion (extracellular to periplasm)
   L-Carnitine [extracellular space] ⇌ L-Carnitine [periplasm]
   Rhea 34959, 34960; MetaNetX MNXR96906

28. Cyanide transport via diffusion (extracellular to periplasm)
   Hydrogen cyanide [extracellular space] ⇌ Hydrogen cyanide [periplasm]
   MetaNetX MNXR96957

29. Cytidine transport via diffusion (extracellular to periplasm)
   Cytidine [extracellular space] ⇌ Cytidine [periplasm]
   MetaNetX MNXR97043

30. DAMP transport via diffusion (extracellular to periplasm)
   DAMP [extracellular space] ⇌ DAMP [periplasm]
   MetaNetX MNXR97136

31. Decanoate transport via diffusion (extracellular to periplasm)
   Decanoate (n-C10:0) [extracellular space] ⇌ Decanoate (n-C10:0) [periplasm]
   MetaNetX MNXR97181

32. DCMP transport via diffusion (extracellular to periplasm)
   DCMP [extracellular space] ⇌ DCMP [periplasm]
   MetaNetX MNXR97186

33. DGMP transport via diffusion (extracellular to periplasm)
   DGMP [extracellular space] ⇌ DGMP [periplasm]
   MetaNetX MNXR97322

34. Deoxyguanosine transport via diffusion (extracellular to periplasm)
   Deoxyguanosine [extracellular space] ⇌ Deoxyguanosine [periplasm]
   MetaNetX MNXR97324

35. DIMP transport via diffusion (extracellular to periplasm)
   DIMP C10H12N4O7P [extracellular space] ⇌ DIMP C10H12N4O7P [periplasm]
   MetaNetX MNXR97463

36. Deoxyinosine transport via diffusion (extracellular to periplasm)
   Deoxyinosine [extracellular space] ⇌ Deoxyinosine [periplasm]
   MetaNetX MNXR97466

37. Doxorubicin transport via diffusion (extracellular to periplasm)
   Doxorubicin [extracellular space] ⇌ Doxorubicin [periplasm]
   Rhea 35079, 35080; MetaNetX MNXR97760

38. DTMP transport via diffusion (extracellular to periplasm)
   DTMP [extracellular space] ⇌ DTMP [periplasm]
   MetaNetX MNXR97806

39. DUMP transport via diffusion (extracellular to periplasm)
   DUMP [extracellular space] ⇌ DUMP [periplasm]
   MetaNetX MNXR97813

40. Ethanolamine transport via diffusion (extracellular)
   Ethanolamine [extracellular space] ⇌ Ethanolamine [periplasm]
   Rhea 32747, 32748; MetaNetX MNXR97974

41. Fructose 6-phosphate transport via diffusion (extracellular to periplasm)
   D-Fructose 6-phosphate [extracellular space] ⇌ D-Fructose 6-phosphate [periplasm]
   MetaNetX MNXR99076

42. Iron (II) transport via diffusion (extracellular to periplasm)
   Fe2+ [extracellular space] ⇌ Fe2+ [periplasm]
   Genes: k79_4426_6
   Rhea 28486, 28487; MetaNetX MNXR99505

43. D-fructose transport via diffusion (extracellular to periplasm)
   D-Fructose [extracellular space] ⇌ D-Fructose [periplasm]
   MetaNetX MNXR99663

44. Fusidic acid transport via diffusion (extracellular to periplasm)
   Fusidic acid [extracellular space] ⇌ Fusidic acid [periplasm]
   Rhea 35103, 35104; MetaNetX MNXR99717

45. D-glucose 1-phosphate transport via diffusion
   D-Glucose 1-phosphate [extracellular space] ⇌ D-Glucose 1-phosphate [periplasm]
   MetaNetX MNXR99849

46. Glycero-3-phosphocholine transport via diffusion (extracellular to periplasm)
   Sn-Glycero-3-phosphocholine [extracellular space] ⇌ Sn-Glycero-3-phosphocholine [periplasm]
   Rhea 32911, 32912; MetaNetX MNXR99874

47. Glycerophoglycerol transport via diffusion (extracellular to periplasm)
   Glycerophosphoglycerol [extracellular space] ⇌ Glycerophosphoglycerol [periplasm]
   MetaNetX MNXR99886

48. Glycero-3-phospho-1-inositol transport via diffusion (extracellular to periplasm)
   Sn-Glycero-3-phospho-1-inositol [extracellular space] ⇌ Sn-Glycero-3-phospho-1-inositol [periplasm]
   Rhea 32915, 32916; MetaNetX MNXR99888

49. Glycerophosphserine transport via diffusion (extracellular to periplasm)
   Glycerophosphoserine [extracellular space] ⇌ Glycerophosphoserine [periplasm]
   MetaNetX MNXR99893

50. Glucose 6-phosphate transport via diffusion (extracellular to periplasm)
   D-Glucose 6-phosphate [extracellular space] ⇌ D-Glucose 6-phosphate [periplasm]
   MetaNetX MNXR99915

51. D-galactose 1-phosphate transport via diffusion (extracellular to periplasm)
   Alpha-D-Galactose 1-phosphate [extracellular space] ⇌ Alpha-D-Galactose 1-phosphate [periplasm]
   MetaNetX MNXR99923

52. Beta D-galactose transport via diffusion (extracellular to periplasm)
   Beta D-Galactose [extracellular space] ⇌ Beta D-Galactose [periplasm]
   MetaNetX MNXR99953

53. D-galacturonate transport via diffusion (extracellular to periplasm)
   D-Galacturonate [extracellular space] ⇌ D-Galacturonate [periplasm]
   MetaNetX MNXR100021

54. D-galactose transport via diffusion (extracellular to periplasm)
   D-Galactose [extracellular space] ⇌ D-Galactose [periplasm]
   Rhea 34915, 34916; MetaNetX MNXR100025

55. D-glucosamine 6-phosphate transport via diffusion (extracellular to periplasm)
   D-Glucosamine 6-phosphate [extracellular space] ⇌ D-Glucosamine 6-phosphate [periplasm]
   MetaNetX MNXR100031

56. L-glutamine transport via diffusion (extracellular to periplasm)
   L-Glutamine [extracellular space] ⇌ L-Glutamine [periplasm]
   MetaNetX MNXR100259

57. L-glutamate transport via diffusion (extracellular to periplasm)
   L-Glutamate [extracellular space] ⇌ L-Glutamate [periplasm]
   MetaNetX MNXR100301

58. Glycerol-2-phosphate transport via diffusion (extracellular to periplasm)
   Glycerol 2-phosphate [extracellular space] ⇌ Glycerol 2-phosphate [periplasm]
   MetaNetX MNXR100319

59. GMP transport via diffusion (extracellular to periplasm)
   GMP [extracellular space] ⇌ GMP [periplasm]
   MetaNetX MNXR100386

60. Hydrogen peroxide transport via diffusion (external)
   Hydrogen peroxide [extracellular space] ⇌ Hydrogen peroxide [periplasm]
   Genes: none (spontaneous)
   MetaNetX MNXR98640

61. H2O transport via diffusion (extracellular to periplasm)
   H2O [extracellular space] ⇌ H2O [periplasm]
   Genes: none (spontaneous)
   Rhea 29667, 29668; MetaNetX MNXR98641

62. Hydrogen transport via diffusion (extracellular to periplasm)
   Hydrogen [extracellular space] ⇌ Hydrogen [periplasm]
   Genes: k79_3845_64 and k79_3845_66
   MetaNetX MNXR100495

63. L-histidine transport via diffusion (extracellular to periplasm)
   L-Histidine [extracellular space] ⇌ L-Histidine [periplasm]
   MetaNetX MNXR100649

64. L-homoserine transport via diffusion (extracellular to periplasm)
   L-Homoserine [extracellular space] ⇌ L-Homoserine [periplasm]
   MetaNetX MNXR100678

65. Hexanoate transport via diffusion (extracellular to periplasm)
   Hexanoate (n-C6:0) [extracellular space] ⇌ Hexanoate (n-C6:0) [periplasm]
   MetaNetX MNXR100750

66. Citrate transport via diffusion extracellular to periplasm
   Isocitrate [extracellular space] ⇌ Isocitrate [periplasm]
   MetaNetX MNXR100788

67. IMP transport via diffusion (extracellular to periplasm)
   IMP [extracellular space] ⇌ IMP [periplasm]
   MetaNetX MNXR100831

68. Indole transport via diffusion (extracellular to periplasm)
   Indole [extracellular space] ⇌ Indole [periplasm]
   MetaNetX MNXR100836

69. L-alanyl-L-glutamate transport via diffusion (extracellular to periplasm)
   L-alanine-L-glutamate [extracellular space] ⇌ L-alanine-L-glutamate [periplasm]
   Rhea 35135, 35136; MetaNetX MNXR101005

70. Lactose transport via diffusion (extracellular to periplasm)
   Lactose [extracellular space] ⇌ Lactose [periplasm]
   MetaNetX MNXR101027

71. Mannose 6-phosphate transport via diffusion (extracellular to periplasm)
   D-Mannose 6-phosphate [extracellular space] ⇌ D-Mannose 6-phosphate [periplasm]
   MetaNetX MNXR101385

72. D-mannose transport via diffusion (extracellular to periplasm)
   D-Mannose [extracellular space] ⇌ D-Mannose [periplasm]
   MetaNetX MNXR101402

73. Melibiose transport via diffusion (extracellular to periplasm)
   Melibiose [extracellular space] ⇌ Melibiose [periplasm]
   MetaNetX MNXR138589

74. Methanol transport via diffusion (extracellular to periplasm)
   Methanol [extracellular space] ⇌ Methanol [periplasm]
   Genes: none (spontaneous)
   Rhea 34871, 34872; MetaNetX MNXR101464

75. D-methionine transport via diffusion (extracellular to periplasm)
   D-Methionine [extracellular space] ⇌ D-Methionine [periplasm]
   Rhea 34911, 34912; MetaNetX MNXR101473

76. Magnesium (Mg+2) transport via diffusion (extracellular to periplasm)
   Magnesium [extracellular space] ⇌ Magnesium [periplasm]
   Genes: k79_3959_12
   Rhea 29827, 29828; MetaNetX MNXR101507

77. Ammonia transport via diffusion (extracellular to periplasm)
   Ammonium [extracellular space] ⇌ Ammonium [periplasm]
   Genes: none (spontaneous)
   Rhea 28747, 28748; MetaNetX MNXR101950

78. Nitrite transport via diffusion (extracellular to periplasm)
   Nitrite [extracellular space] ⇌ Nitrite [periplasm]
   Rhea 28983, 28984; MetaNetX MNXR101912

79. Nitrate transport via diffusion (extracellular to periplasm)
   Nitrate [extracellular space] ⇌ Nitrate [periplasm]
   Rhea 34923, 34924; MetaNetX MNXR101992

80. Oxygen transport via diffusion (extracellular to periplasm)
   O2 [extracellular space] ⇌ O2 [periplasm]
   Genes: none (spontaneous)
   MetaNetX MNXR102090

81. Octanoate transport via diffusion (extracellular to periplasm)
   Octanoate (n-C8:0) [extracellular space] ⇌ Octanoate (n-C8:0) [periplasm]
   Rhea 29759, 29760; MetaNetX MNXR99126

82. Phenethylacetaldehyde transport via diffusion (extracellular to periplasm)
   Phenylacetaldehyde [extracellular space] ⇌ Phenylacetaldehyde [periplasm]
   MetaNetX MNXR102312

83. Phenethylamine transport via diffusion (extracellular to periplasm)
   Phenethylamine [extracellular space] ⇌ Phenethylamine [periplasm]
   Rhea 29743, 29744; MetaNetX MNXR102462

84. Phosphoenolpyruvate transport via diffusion extracellular to periplasm
   Phosphoenolpyruvate [extracellular space] ⇌ Phosphoenolpyruvate [periplasm]
   MetaNetX MNXR102494

85. Propionate transport via diffusion
   Propionate (n-C3:0) [extracellular space] ⇌ Propionate (n-C3:0) [periplasm]
   MetaNetX MNXR103094

86. L-Prolinylglycine transport via diffusion (extracellular to periplasm)
   L-Prolinylglycine [extracellular space] ⇌ L-Prolinylglycine [periplasm]
   MetaNetX MNXR103191

87. L-proline transport via diffusion (extracellular to periplasm)
   L-Proline [extracellular space] ⇌ L-Proline [periplasm]
   MetaNetX MNXR103213

88. Pseudouridine transport via diffusion (extracellular to periplasm)
   Pseudouridine [extracellular space] ⇌ Pseudouridine [periplasm]

89. Putrescine transport via diffusion (extracellular to periplasm)
   Putrescine [extracellular space] ⇌ Putrescine [periplasm]
   MetaNetX MNXR103339

90. Ribose transport via diffusion (extracellular to periplasm)
   D-Ribose [extracellular space] ⇌ D-Ribose [periplasm]
   MetaNetX MNXR104036

91. Salmochelin SX via diffusion extracellular to periplasm
   Salmochelin-SX [extracellular space] ⇌ Salmochelin-SX [periplasm]
   MetaNetX MNXR104262

92. Selenate transport via diffusion (extracellular to periplasm)
   Selenate [extracellular space] ⇌ Selenate [periplasm]
   Rhea 34887, 34888; MetaNetX MNXR104327

93. L-serine transport via diffusion (extracellular to periplasm)
   L-Serine [extracellular space] ⇌ L-Serine [periplasm]
   Rhea 35031, 35032; MetaNetX MNXR104354

94. Selenite transport via diffusion (extracellular to periplasm)
   Selenite [extracellular space] ⇌ Selenite [periplasm]
   Rhea 34891, 34892; MetaNetX MNXR104325

95. Sulfate transport via diffusion (extracellular to periplasm)
   Sulfate [extracellular space] ⇌ Sulfate [periplasm]
   Genes: k79_1615_34
   Rhea 34983, 34984; MetaNetX MNXR104469

96. Sucrose transport transport via diffusion (extracellular to periplasm)
   Sucrose [extracellular space] ⇌ Sucrose [periplasm]
   MetaNetX MNXR104641

97. Thiocyanate transport via diffusion (extracellular to periplasm)
   Thiocyanate [extracellular space] ⇌ Thiocyanate [periplasm]
   MetaNetX MNXR104749

98. Tetrathionate transport via diffusion extracellular to periplasm
   Tetrathionate [extracellular space] ⇌ Tetrathionate [periplasm]
   MetaNetX MNXR104796

99. Thymidine transport via diffusion (extracellular to periplasm)
   Thymidine [extracellular space] ⇌ Thymidine [periplasm]
   MetaNetX MNXR104821

100. L-threonine transport via diffusion (extracellular to periplasm)
   L-Threonine [extracellular space] ⇌ L-Threonine [periplasm]
   Rhea 35019, 35020; MetaNetX MNXR104852

101. Trehalose transport via diffusion (extracellular to periplasm)
   Trehalose [extracellular space] ⇌ Trehalose [periplasm]
   Rhea 17629, 17630; MetaNetX MNXR104933

102. Tetracycline transport via diffusion (extracellular to periplasm)
   Tetracycline [extracellular space] ⇌ Tetracycline [periplasm]
   Rhea 35239, 35240; MetaNetX MNXR104976

103. UDP-N-acetyl-D-glucosamine transport via diffusion (extracellular to periplasm)
   UDP-N-acetyl-D-glucosamine [extracellular space] ⇌ UDP-N-acetyl-D-glucosamine [periplasm]
   MetaNetX MNXR105021

104. UDP-N-acetyl-D-galactosamine transport via diffusion (extracellular to periplasm)
   UDP-N-acetyl-D-galactosamine [extracellular space] ⇌ UDP-N-acetyl-D-galactosamine [periplasm]
   MetaNetX MNXR105046

105. UDPgalactose transport via diffusion (extracellular to periplasm)
   UDPgalactose [extracellular space] ⇌ UDPgalactose [periplasm]
   MetaNetX MNXR105061

106. UDP-D-glucuronate transport via diffusion (extracellular to periplasm)
   UDP-D-glucuronate [extracellular space] ⇌ UDP-D-glucuronate [periplasm]
   MetaNetX MNXR105066

107. UDPglucose transport via diffusion (extracellular to periplasm)
   UDPglucose [extracellular space] ⇌ UDPglucose [periplasm]
   MetaNetX MNXR143086

108. UMP transport via diffusion (extracellular to periplasm)
   UMP [extracellular space] ⇌ UMP [periplasm]
   Rhea 27926, 27927; MetaNetX MNXR105127

109. Urea transport via diffusion (extracellular to periplasm)
   Urea [extracellular space] ⇌ Urea [periplasm]
   Genes: k79_610_13
   Rhea 32799, 32800; MetaNetX MNXR105156

110. XMP transport via diffusion (extracellular to periplasm)
   Xanthosine 5'-phosphate [extracellular space] ⇌ Xanthosine 5'-phosphate [periplasm]
   MetaNetX MNXR105231

111. Xanthosine transport via diffusion (extracellular to periplasm)
   Xanthosine [extracellular space] ⇌ Xanthosine [periplasm]
   MetaNetX MNXR105247

112. L-xylulose transport via diffusion (extracellular to periplasm)
   L-Xylulose [extracellular space] ⇌ L-Xylulose [periplasm]
   MetaNetX MNXR138931

113. D-xylose transport via diffusion (extracellular to periplasm)
   D-Xylose [extracellular space] ⇌ D-Xylose [periplasm]
   MetaNetX MNXR105270

Genes: k79_4426_6, k79_3845_64, k79_3845_66, k79_3959_12, k79_1615_34, k79_610_13